Organism: Escherichia coli O111:H- str. 11128
Category: Metabolic
Propagated by homology from PW002102

Description
Escherichia coli can utilize the monosaccharide D-ribose as the sole source of carbon and energy for the cell. A high-affinity ABC transport system transports D-ribose into the cell as unphosphorylated beta-D-ribopyranose. Ribose pyranase converts between the furanose and pyranose forms of beta-D-ribose. D-ribofuranose converts between the alpha and beta anomers quickly and spontaneously. Ribokinase converts D-ribose to the pentose phosphate pathway intermediate, D-ribose 5-phosphate, which can enter the central metabolism pathways to meet the cells needs.

Pathway: Ribose Degradation (PW358601)